Organism: Escherichia coli K-12 MG1655
Source: ECMDB

Proteins
1-acyl-sn-glycerol-3-phosphate acyltransferase (plsC, b3018, P26647); Acyl carrier protein (acpP, b1094, P0A6A8); CDP-diacylglycerol--glycerol-3-phosphate 3-phosphatidyltransferase (pgsA, b1912, P0ABF8); CDP-diacylglycerol--serine O-phosphatidyltransferase (pssA, b2585, P23830); Cardiolipin synthase C (clsC, b1046, P75919); Glycerol-3-phosphate acyltransferase (plsB, b4041, P0A7A7); Glycerol-3-phosphate dehydrogenase [NAD(P)+] (gpsA, b3608, P0A6S7); Phosphatidate cytidylyltransferase (cdsA, b0175, P0ABG1)

Metabolites
CDP-DG(19:1(9Z)/18:1(9Z)); CL(18:1(9Z)/17:0cycw7c/17:0cycw7c/17:0cycw7c); Coenzyme A; Cytidine monophosphate; Cytidine triphosphate; DG(19:1(9Z)/18:1(9Z)/0:0); Dihydroxyacetone phosphate; Ethanolamine; Glycerol 3-phosphate; Hydrogen ion; L-Serine; LPA(18:1(9Z)/0:0); NADP; NADPH; Octadecenoyl-CoA (N-C18:1CoA); PE(17:0cycw7c/17:0cycw7c); PG(18:1(11Z)/17:0); PGP(18:1(9Z)/18:1(9Z)); PS(19:iso/18:1(9Z)); Pyrophosphate; Stearoyl-CoA

Reactions of these enzymes among the pathway's metabolites
1. Dihydroxyacetone phosphate + Hydrogen Ion + NADPH => NADP + Glycerol 3-phosphate; enzyme: Glycerol-3-phosphate dehydrogenase [NAD(P)+] (gpsA)
2. DG(19:1(9Z)/18:1(9Z)/0:0) + Hydrogen Ion + Cytidine triphosphate => Pyrophosphate + CDP-DG(19:1(9Z)/18:1(9Z)); enzyme: Phosphatidate cytidylyltransferase (cdsA)
3. CDP-DG(19:1(9Z)/18:1(9Z)) + Glycerol 3-phosphate => Hydrogen Ion + Cytidine monophosphate + PGP(18:1(9Z)/18:1(9Z)); enzyme: CDP-diacylglycerol--glycerol-3-phosphate 3-phosphatidyltransferase (pgsA)

Pathway: phospholipid biosynthesis (CL(18:1(9Z)/17:0cycw7c/17:0cycw7c/17:0cycw7c)) (PW001640)